AGORA 1.03 Lactobacillus buchneri ATCC 11577: Starch and sucrose metabolism
Organism: Lactobacillus buchneri ATCC 11577
17 reactions and 14 genes.

- cellobiose + H2O -> 2 D-glucose in the cytosol. 1,4-beta-D-Glucan glucohydrolase (EC 3.2.1.21, 3.2.1.74), encoded by 525318.3.peg.1675.
- H2O + alpha-Methyl-D-glucoside <-> D-glucose + methanol in the cytosol. beta-glucosidase (methyl-alpha-D-glucoside), encoded by 525318.3.peg.1675.
- H2O + beta-Methylglucoside <-> D-glucose + methanol in the cytosol. beta-glucosidase, encoded by 525318.3.peg.1675.
- Maltose + phosphate <-> beta D-Glucose 1-phosphate + D-glucose in the cytosol. Maltose phosphorylase, encoded by (525318.3.peg.259 and 525318.3.peg.260) or (525318.3.peg.259 and 525318.3.peg.260) or 525318.3.peg.747.
- phosphate + Trehalose <-> beta D-Glucose 1-phosphate + D-glucose in the cytosol. alpha,alpha-Trehalose:orthophosphate beta-D-glucosyltransferase, encoded by (525318.3.peg.259 and 525318.3.peg.260) or (525318.3.peg.259 and 525318.3.peg.260) or 525318.3.peg.747.
- cellobiose + H2O <-> 2 beta D-glucose in the cytosol. 1,4-beta-D-Glucan glucohydrolase, reversible, encoded by 525318.3.peg.1675.
- Dextrin + 5 H2O -> 6 D-glucose in the cytosol. Maltodextrin glucosidase (dextrin), encoded by 525318.3.peg.305 or 525318.3.peg.413 or (525318.3.peg.646 and 525318.3.peg.647).
- H2O + Isomaltose, Brachiose -> 2 D-glucose in the cytosol. Isomaltose 6-alpha-D-glucanohydrolase, encoded by 525318.3.peg.305 or 525318.3.peg.413 or (525318.3.peg.646 and 525318.3.peg.647).
- H2O + maltoheptaose -> D-glucose + Maltohexaose in the cytosol. Maltodextrin glucosidase (maltoheptaose) (EC 3.2.1.20), encoded by 525318.3.peg.305 or 525318.3.peg.413 or (525318.3.peg.646 and 525318.3.peg.647).
- H2O + Maltohexaose -> D-glucose + maltopentaose in the cytosol. Maltodextrin glucosidase (maltohexaose) (EC 3.2.1.20), encoded by 525318.3.peg.305 or 525318.3.peg.413 or (525318.3.peg.646 and 525318.3.peg.647).
- H2O + maltopentaose -> D-glucose + Maltotetraose in the cytosol. Maltodextrin glucosidase (maltopentaose) (EC 3.2.1.20, 3.2.1.74), encoded by 525318.3.peg.305 or 525318.3.peg.413 or (525318.3.peg.646 and 525318.3.peg.647).
- H2O + Maltotetraose -> D-glucose + maltotriose in the cytosol. Maltodextrin glucosidase (maltotetraose), encoded by 525318.3.peg.305 or 525318.3.peg.413 or (525318.3.peg.646 and 525318.3.peg.647).
- H2O + maltotriose -> D-glucose + Maltose in the cytosol. Maltodextrin Glucosidase (Maltotriose) (EC 3.2.1.20), encoded by 525318.3.peg.305 or 525318.3.peg.413 or (525318.3.peg.646 and 525318.3.peg.647).
- H2O + Maltose -> 2 D-glucose in the cytosol. Alpha-Glucosidase (EC 3.2.1.20), encoded by 525318.3.peg.1197 or 525318.3.peg.305 or 525318.3.peg.413 or (525318.3.peg.646 and 525318.3.peg.647).
- Acetyl-CoA + Maltose <-> Acetyl-maltose + CoA in the cytosol. maltose O-acetyltransferase (EC 2.3.1.79), encoded by 525318.3.peg.1137 or 525318.3.peg.1672 or 525318.3.peg.987.
- H2O + alpha,alpha-Trehalose 6-phosphate -> D-Glucose 6-phosphate + D-glucose in the cytosol. trehalose-6-phosphate hydrolase (EC 3.2.1.122, 3.2.1.93), encoded by 525318.3.peg.486.
- phosphate + alpha,alpha-Trehalose 6-phosphate <-> D-Glucose 1-phosphate + D-Glucose 6-phosphate in the cytosol. trehalose 6-phosphate:phosphate b-D-glucosyltransferase, encoded by 525318.3.peg.2342.

Genes: 525318.3.peg.1675, 525318.3.peg.305, 525318.3.peg.413, 525318.3.peg.646, 525318.3.peg.647, 525318.3.peg.1197, 525318.3.peg.1137, 525318.3.peg.1672, 525318.3.peg.987, 525318.3.peg.259, 525318.3.peg.260, 525318.3.peg.747, 525318.3.peg.486, 525318.3.peg.2342